glycogen biosynthesis I (from ADP-D-Glucose) in an organism or community that the file does not name
Subsystem of Cecum.out.p_ctg.gfa.seq.fa.len.linear.fa.bin.684 (ParkinsonLab/ChickenGIT_modeling), a genome-scale metabolic model of an organism or community that the file does not name. It holds 6 reactions and 5 genes.

reaction | equation | compartment | EC | gene rule | PMID
ATP:alpha-D-glucose-1-phosphate adenylyltransferase | ATP + Glucose-1-phosphate <-> PPi + ADPglucose | cytosol | 2.7.7.27 | sequence_7_80456_81544 or sequence_7_81736_82830 or sequence_8_26786_27874 or sequence_8_28066_29160 | -
alpha-D-Glucose 1-phosphate 1,6-phosphomutase | Glucose-1-phosphate <-> D-glucose-6-phosphate | cytosol | 5.4.2.2, 2.7.5.1 | sequence_10_38137_36653 | -
D-Ribose 1,5-phosphomutase | Ribose 1-phosphate <-> ribose-5-phosphate | cytosol | 5.4.2.2, 2.7.5.1 | sequence_10_38137_36653 | -
alpha-D-Hexose 1-phosphate 1,6-phosphomutase | alpha-D-Hexose 1-phosphate <-> alpha-D-Hexose 6-phosphate | cytosol | 5.4.2.2, 2.7.5.1 | sequence_10_38137_36653 | -
alpha-D-glucose 1,6-phosphomutase | Glucose-1-phosphate <-> beta-D-Glucose 6-phosphate | cytosol | 5.4.2.2, 2.7.5.1 | sequence_10_38137_36653 | -
D-Ribose 1,5-phosphomutase | Ribose 1-phosphate <-> alpha-D-Ribose 5-phosphate | cytosol | 5.4.2.2, 2.7.5.1 | sequence_10_38137_36653 | -

Genes: sequence_7_80456_81544, sequence_7_81736_82830, sequence_8_26786_27874, sequence_8_28066_29160, sequence_10_38137_36653